palmitate biosynthesis II (type II fatty acid synthase) in an organism or community that the file does not name
Subsystem of azospira_genomic (mishakula-group/community_sampling), a genome-scale metabolic model of an organism or community that the file does not name. It holds 77 reactions and 18 genes.
The model file names no subsystems; reactions are grouped by the subsystem or pathway that their identifiers have in BiGG, VMH, KEGG or MetaCyc, so a group may be only a fragment of its pathway.

- ATP0 [oryzae_c] + CoA0 [oryzae_c] + Butyrate0 [oryzae_c] + 0.01 oryzae_rxn00873_oryzae_c0_oryzae_c upper bound [fraction_reaction] -> PPi0 [oryzae_c] + H+0 [oryzae_c] + AMP0 [oryzae_c] + Butyryl-CoA0 [oryzae_c]. Butanoate:CoA ligase (AMP-forming) (EC 6.2.1.3), encoded by oryzae_NC_016616_1_2983166_2981532 or oryzae_NC_016616_1_323658_322048 or oryzae_NC_016616_1_3448356_3446677 or oryzae_NC_016616_1_638917_637235. KEGG R01176; MetaNetX MNXR106852.
- ATP0 [oryzae_c] + CoA0 [oryzae_c] + Fatty acid (Iso-C160 [oryzae_c] + 0.01 oryzae_rxn10019_oryzae_c0_oryzae_c upper bound [fraction_reaction] <-> PPi0 [oryzae_c] + H+0 [oryzae_c] + AMP0 [oryzae_c] + Iso-C160 [oryzae_c] + 0.01 oryzae_rxn10019_oryzae_c0_oryzae_c lower bound [fraction_reaction]. fatty-acid--CoA ligase (Iso-C16:1) (EC 6.2.1.3), encoded by oryzae_NC_016616_1_2983166_2981532 or oryzae_NC_016616_1_323658_322048 or oryzae_NC_016616_1_3448356_3446677 or oryzae_NC_016616_1_638917_637235.
- ATP0 [oryzae_c] + CoA0 [oryzae_c] + Fatty acid (Anteiso-C170 [oryzae_c] + 0.01 oryzae_rxn10020_oryzae_c0_oryzae_c upper bound [fraction_reaction] <-> PPi0 [oryzae_c] + H+0 [oryzae_c] + AMP0 [oryzae_c] + Anteiso-C170 [oryzae_c] + 0.01 oryzae_rxn10020_oryzae_c0_oryzae_c lower bound [fraction_reaction]. fatty-acid--CoA ligase (anteiso-C17:1) (EC 6.2.1.3), encoded by oryzae_NC_016616_1_2983166_2981532 or oryzae_NC_016616_1_323658_322048 or oryzae_NC_016616_1_3448356_3446677 or oryzae_NC_016616_1_638917_637235.
- ATP0 [oryzae_c] + CoA0 [oryzae_c] + Fatty acid (Iso-C170 [oryzae_c] + 0.01 oryzae_rxn10021_oryzae_c0_oryzae_c upper bound [fraction_reaction] <-> PPi0 [oryzae_c] + H+0 [oryzae_c] + AMP0 [oryzae_c] + Iso-C170 [oryzae_c] + 0.01 oryzae_rxn10021_oryzae_c0_oryzae_c lower bound [fraction_reaction]. fatty-acid--CoA ligase (Iso-C17:1) (EC 6.2.1.3), encoded by oryzae_NC_016616_1_2983166_2981532 or oryzae_NC_016616_1_323658_322048 or oryzae_NC_016616_1_3448356_3446677 or oryzae_NC_016616_1_638917_637235.
- H+0 [oryzae_c] + NADH0 [oryzae_c] + But-2-enoyl-[acylarrier protein]0 [oryzae_c] + 0.01 oryzae_rxn05322_oryzae_c0_oryzae_c lower bound [fraction_reaction] -> NAD0 [oryzae_c] + Butyryl-ACP0 [oryzae_c]. Butyryl-[acyl-carrier protein]:malonyl-CoA C-acyltransferase(decarboxylating, oxoacyl- and enoyl-reducing) (EC 2.3.1.86), encoded by oryzae_NC_016616_1_1687961_1689478 or oryzae_NC_016616_1_2188795_2187230 or oryzae_NC_016616_1_2339982_2339209 or oryzae_NC_016616_1_2983166_2981532 or oryzae_NC_016616_1_323658_322048 or oryzae_NC_016616_1_3243059_3243808 or oryzae_NC_016616_1_3448356_3446692 or oryzae_NC_016616_1_638917_637235. KEGG R04429; MetaNetX MNXR108883.
- H+0 [oryzae_c] + Butyryl-ACP0 [oryzae_c] + Malonyl-acylarrierprotein-0 [oryzae_c] + 0.01 oryzae_rxn05346_oryzae_c0_oryzae_c upper bound [fraction_reaction] -> CO20 [oryzae_c] + 3-Oxohexanoyl-[acp]0 [oryzae_c] + ACP0 [oryzae_c]. butyryl-[acyl-carrier protein]:malonyl-[acyl-carrier-protein] C-acyltransferase (decarboxylating) (EC 2.3.1.86), encoded by oryzae_NC_016616_1_1687961_1689478 or oryzae_NC_016616_1_2188795_2187230 or oryzae_NC_016616_1_2605462_2606418 or oryzae_NC_016616_1_2608588_2609817 or oryzae_NC_016616_1_2983166_2981532 or oryzae_NC_016616_1_323658_322048 or oryzae_NC_016616_1_3448356_3446692 or oryzae_NC_016616_1_638917_637235. KEGG R04952; MetaNetX MNXR109245.
- NADP0 [oryzae_c] + D-3-Hydroxyhexanoyl-[acp]0 [oryzae_c] + 0.01 oryzae__3OAR60_oryzae_c upper bound [fraction_reaction] <-> H+0 [oryzae_c] + NADPH0 [oryzae_c] + 3-Oxohexanoyl-[acp]0 [oryzae_c] + 0.01 oryzae__3OAR60_oryzae_c lower bound [fraction_reaction]. (3R)-3-Hydroxyhexanoyl-[acyl-carrier-protein]:NADP+ oxidoreductase (EC 2.3.1.86), encoded by oryzae_NC_016616_1_1687961_1689478 or oryzae_NC_016616_1_2188795_2187230 or oryzae_NC_016616_1_2607386_2608138 or oryzae_NC_016616_1_2690080_2690805 or oryzae_NC_016616_1_2983166_2981532 or oryzae_NC_016616_1_323658_322048 or oryzae_NC_016616_1_3448356_3446692 or oryzae_NC_016616_1_638917_637235. KEGG R04953; MetaNetX MNXR94952.
- H+0 [oryzae_c] + NADH0 [oryzae_c] + (2E)-Tetradecenoyl-[acp]0 [oryzae_c] + 0.01 oryzae_rxn05323_oryzae_c0_oryzae_c lower bound [fraction_reaction] -> NAD0 [oryzae_c] + Myristoyl-ACP0 [oryzae_c]. Tetradecanoyl-[acyl-carrier protein]:malonyl-CoA C-acyltransferase(decarboxylating, oxoacyl- and enoyl-reducing) (EC 2.3.1.86), encoded by oryzae_NC_016616_1_1687961_1689478 or oryzae_NC_016616_1_2188795_2187230 or oryzae_NC_016616_1_2339982_2339209 or oryzae_NC_016616_1_2983166_2981532 or oryzae_NC_016616_1_323658_322048 or oryzae_NC_016616_1_3243059_3243808 or oryzae_NC_016616_1_3448356_3446692 or oryzae_NC_016616_1_638917_637235. KEGG R04966; MetaNetX MNXR109255.
- H+0 [oryzae_c] + Myristoyl-ACP0 [oryzae_c] + Malonyl-acylarrierprotein-0 [oryzae_c] + 0.01 oryzae_rxn05344_oryzae_c0_oryzae_c upper bound [fraction_reaction] -> CO20 [oryzae_c] + 3-oxohexadecanoyl-acp0 [oryzae_c] + ACP0 [oryzae_c]. Tetradecanoyl-[acyl-carrier protein]:malonyl-[acyl-carrier-protein] C-acyltransferase (decarboxylating) (EC 2.3.1.86), encoded by oryzae_NC_016616_1_1687961_1689478 or oryzae_NC_016616_1_2188795_2187230 or oryzae_NC_016616_1_2605462_2606418 or oryzae_NC_016616_1_2608588_2609817 or oryzae_NC_016616_1_2983166_2981532 or oryzae_NC_016616_1_323658_322048 or oryzae_NC_016616_1_3448356_3446692 or oryzae_NC_016616_1_638917_637235. KEGG R04968; MetaNetX MNXR109257.
- NADP0 [oryzae_c] + R-3-hydroxypalmitoyl-acylarrierprotein-0 [oryzae_c] + 0.01 oryzae__3OAR160_oryzae_c upper bound [fraction_reaction] <-> H+0 [oryzae_c] + NADPH0 [oryzae_c] + 3-oxohexadecanoyl-acp0 [oryzae_c] + 0.01 oryzae__3OAR160_oryzae_c lower bound [fraction_reaction]. (3R)-3-Hydroxypalmitoyl-[acyl-carrier-protein]:NADP+ oxidoreductase (EC 2.3.1.86), encoded by oryzae_NC_016616_1_1687961_1689478 or oryzae_NC_016616_1_2188795_2187230 or oryzae_NC_016616_1_2607386_2608138 or oryzae_NC_016616_1_2690080_2690805 or oryzae_NC_016616_1_2983166_2981532 or oryzae_NC_016616_1_323658_322048 or oryzae_NC_016616_1_3448356_3446692 or oryzae_NC_016616_1_638917_637235. KEGG R04543; MetaNetX MNXR94946.
- H+0 [oryzae_c] + NADH0 [oryzae_c] + (2E)-Dodecenoyl-[acp]0 [oryzae_c] + 0.01 oryzae_rxn05324_oryzae_c0_oryzae_c lower bound [fraction_reaction] -> NAD0 [oryzae_c] + Dodecanoyl-ACP0 [oryzae_c]. Dodecanoyl-[acyl-carrier protein]:malonyl-CoA C-acyltransferase(decarboxylating, oxoacyl- and enoyl-reducing) (EC 2.3.1.86), encoded by oryzae_NC_016616_1_1687961_1689478 or oryzae_NC_016616_1_2188795_2187230 or oryzae_NC_016616_1_2339982_2339209 or oryzae_NC_016616_1_2983166_2981532 or oryzae_NC_016616_1_323658_322048 or oryzae_NC_016616_1_3243059_3243808 or oryzae_NC_016616_1_3448356_3446692 or oryzae_NC_016616_1_638917_637235. KEGG R04724; MetaNetX MNXR109080.
- H+0 [oryzae_c] + Dodecanoyl-ACP0 [oryzae_c] + Malonyl-acylarrierprotein-0 [oryzae_c] + 0.01 oryzae_rxn05345_oryzae_c0_oryzae_c upper bound [fraction_reaction] -> CO20 [oryzae_c] + 3-oxotetradecanoyl-acp0 [oryzae_c] + ACP0 [oryzae_c]. dodecanoyl-[acyl-carrier-protein]:malonyl-[acyl-carrier-protein] C-acyltransferase (decarboxylating) (EC 2.3.1.86), encoded by oryzae_NC_016616_1_1687961_1689478 or oryzae_NC_016616_1_2188795_2187230 or oryzae_NC_016616_1_2605462_2606418 or oryzae_NC_016616_1_2608588_2609817 or oryzae_NC_016616_1_2983166_2981532 or oryzae_NC_016616_1_323658_322048 or oryzae_NC_016616_1_3448356_3446692 or oryzae_NC_016616_1_638917_637235. KEGG R04726; MetaNetX MNXR109082.
- NADP0 [oryzae_c] + (R)-3-Hydroxytetradecanoyl-[acylarrier-protein]0 [oryzae_c] + 0.01 oryzae__3OAR140_oryzae_c upper bound [fraction_reaction] <-> H+0 [oryzae_c] + NADPH0 [oryzae_c] + 3-oxotetradecanoyl-acp0 [oryzae_c] + 0.01 oryzae__3OAR140_oryzae_c lower bound [fraction_reaction]. (3R)-3-Hydroxytetradecanoyl-[acyl-carrier-protein]:NADP+ oxidoreductase (EC 2.3.1.86), encoded by oryzae_NC_016616_1_1687961_1689478 or oryzae_NC_016616_1_2188795_2187230 or oryzae_NC_016616_1_2607386_2608138 or oryzae_NC_016616_1_2690080_2690805 or oryzae_NC_016616_1_2983166_2981532 or oryzae_NC_016616_1_323658_322048 or oryzae_NC_016616_1_3448356_3446692 or oryzae_NC_016616_1_638917_637235. KEGG R04566; MetaNetX MNXR94944.
- H+0 [oryzae_c] + NADH0 [oryzae_c] + (2E)-Octenoyl-[acp]0 [oryzae_c] + 0.01 oryzae_rxn05325_oryzae_c0_oryzae_c lower bound [fraction_reaction] -> NAD0 [oryzae_c] + Octanoyl-ACP0 [oryzae_c]. Octanoyl-[acyl-carrier protein]:malonyl-CoA C-acyltransferase(decarboxylating, oxoacyl- and enoyl-reducing) (EC 2.3.1.86), encoded by oryzae_NC_016616_1_1687961_1689478 or oryzae_NC_016616_1_2188795_2187230 or oryzae_NC_016616_1_2339982_2339209 or oryzae_NC_016616_1_2983166_2981532 or oryzae_NC_016616_1_323658_322048 or oryzae_NC_016616_1_3243059_3243808 or oryzae_NC_016616_1_3448356_3446692 or oryzae_NC_016616_1_638917_637235. KEGG R04958; MetaNetX MNXR109249.
- H+0 [oryzae_c] + Octanoyl-ACP0 [oryzae_c] + Malonyl-acylarrierprotein-0 [oryzae_c] + 0.01 oryzae_rxn05343_oryzae_c0_oryzae_c upper bound [fraction_reaction] -> CO20 [oryzae_c] + 3-oxodecanoyl-acp0 [oryzae_c] + ACP0 [oryzae_c]. Octanoyl-[acyl-carrier protein]:malonyl-[acyl-carrier-protein] C-acyltransferase (decarboxylating) (EC 2.3.1.86), encoded by oryzae_NC_016616_1_1687961_1689478 or oryzae_NC_016616_1_2188795_2187230 or oryzae_NC_016616_1_2605462_2606418 or oryzae_NC_016616_1_2608588_2609817 or oryzae_NC_016616_1_2983166_2981532 or oryzae_NC_016616_1_323658_322048 or oryzae_NC_016616_1_3448356_3446692 or oryzae_NC_016616_1_638917_637235. KEGG R04960; MetaNetX MNXR109251.
- H+0 [oryzae_c] + NADPH0 [oryzae_c] + 3-oxodecanoyl-acp0 [oryzae_c] + 0.01 oryzae__3OAR100_oryzae_c lower bound [fraction_reaction] -> NADP0 [oryzae_c] + (R)-3-Hydroxydecanoyl-[acylarrier protein]0 [oryzae_c]. (3R)-3-Hydroxydecanoyl-[acyl-carrier-protein]:NADP+ oxidoreductase (EC 2.3.1.86), encoded by oryzae_NC_016616_1_1687961_1689478 or oryzae_NC_016616_1_2188795_2187230 or oryzae_NC_016616_1_2607386_2608138 or oryzae_NC_016616_1_2690080_2690805 or oryzae_NC_016616_1_2983166_2981532 or oryzae_NC_016616_1_323658_322048 or oryzae_NC_016616_1_3448356_3446692 or oryzae_NC_016616_1_638917_637235. KEGG R04534; MetaNetX MNXR94941.
- (R)-3-Hydroxydecanoyl-[acylarrier protein]0 [oryzae_c] + 0.01 oryzae__3HAD100_oryzae_c upper bound [fraction_reaction] <-> H2O0 [oryzae_c] + (2E)-Decenoyl-[acp]0 [oryzae_c] + 0.01 oryzae__3HAD100_oryzae_c lower bound [fraction_reaction]. (3R)-3-Hydroxybutanoyl-[acyl-carrier-protein] hydro-lyase (EC 2.3.1.86), encoded by oryzae_NC_016616_1_1687961_1689478 or oryzae_NC_016616_1_2188795_2187230 or oryzae_NC_016616_1_2835412_2834942 or oryzae_NC_016616_1_2983166_2981532 or oryzae_NC_016616_1_323658_322048 or oryzae_NC_016616_1_3448356_3446692 or oryzae_NC_016616_1_638917_637235. KEGG R04535; MetaNetX MNXR94876.
- D-3-Hydroxyhexanoyl-[acp]0 [oryzae_c] + 0.01 oryzae__3HAD60_oryzae_c upper bound [fraction_reaction] <-> H2O0 [oryzae_c] + (2E)-Hexenoyl-[acp]0 [oryzae_c] + 0.01 oryzae__3HAD60_oryzae_c lower bound [fraction_reaction]. (3R)-3-Hydroxybutanoyl-[acyl-carrier-protein] hydro-lyase (EC 2.3.1.86), encoded by oryzae_NC_016616_1_1687961_1689478 or oryzae_NC_016616_1_2188795_2187230 or oryzae_NC_016616_1_2835412_2834942 or oryzae_NC_016616_1_2983166_2981532 or oryzae_NC_016616_1_323658_322048 or oryzae_NC_016616_1_3448356_3446692 or oryzae_NC_016616_1_638917_637235. KEGG R04954; MetaNetX MNXR94887.
- R-3-hydroxypalmitoyl-acylarrierprotein-0 [oryzae_c] + 0.01 oryzae__3HAD160_oryzae_c upper bound [fraction_reaction] <-> H2O0 [oryzae_c] + (2E)-Hexadecenoyl-[acp]0 [oryzae_c] + 0.01 oryzae__3HAD160_oryzae_c lower bound [fraction_reaction]. (3R)-3-Hydroxypalmitoyl-[acyl-carrier-protein] hydro-lyase (EC 2.3.1.86), encoded by oryzae_NC_016616_1_1687961_1689478 or oryzae_NC_016616_1_2188795_2187230 or oryzae_NC_016616_1_2835412_2834942 or oryzae_NC_016616_1_2983166_2981532 or oryzae_NC_016616_1_323658_322048 or oryzae_NC_016616_1_3448356_3446692 or oryzae_NC_016616_1_638917_637235. KEGG R04544; MetaNetX MNXR94881.
- (R)-3-Hydroxytetradecanoyl-[acylarrier-protein]0 [oryzae_c] + 0.01 oryzae__3HAD140_oryzae_c upper bound [fraction_reaction] <-> H2O0 [oryzae_c] + (2E)-Tetradecenoyl-[acp]0 [oryzae_c] + 0.01 oryzae__3HAD140_oryzae_c lower bound [fraction_reaction]. (3R)-3-Hydroxypalmitoyl-[acyl-carrier-protein] hydro-lyase (EC 2.3.1.86), encoded by oryzae_NC_016616_1_1687961_1689478 or oryzae_NC_016616_1_2188795_2187230 or oryzae_NC_016616_1_2835412_2834942 or oryzae_NC_016616_1_2983166_2981532 or oryzae_NC_016616_1_323658_322048 or oryzae_NC_016616_1_3448356_3446692 or oryzae_NC_016616_1_638917_637235. KEGG R04568; MetaNetX MNXR94879.
- H2O0 [oryzae_c] + Dodecanoyl-ACP0 [oryzae_c] + 0.01 oryzae_rxn06556_oryzae_c0_oryzae_c upper bound [fraction_reaction] -> H+0 [oryzae_c] + ACP0 [oryzae_c] + ddca0 [oryzae_c]. Dodecanoyl-[acyl-carrier-protein] hydrolase (EC 3.1.2.21), encoded by oryzae_NC_016616_1_1100635_1098485 or oryzae_NC_016616_1_1111726_1113591 or oryzae_NC_016616_1_1708064_1710481 or oryzae_NC_016616_1_1731256_1733577. KEGG R04014; MetaNetX MNXR108591.
- ATP0 [oryzae_c] + CoA0 [oryzae_c] + ddca0 [oryzae_c] + 0.01 oryzae_rxn09452_oryzae_c0_oryzae_c upper bound [fraction_reaction] -> PPi0 [oryzae_c] + H+0 [oryzae_c] + AMP0 [oryzae_c] + Lauroyl-CoA0 [oryzae_c]. acyl-coenzyme A ligase (EC 6.2.1.3), encoded by oryzae_NC_016616_1_2983166_2981532 or oryzae_NC_016616_1_323658_322048 or oryzae_NC_016616_1_3448356_3446677 or oryzae_NC_016616_1_638917_637235. MetaNetX MNXR120051.
- H+0 [oryzae_c] + NADH0 [oryzae_c] + (2E)-Hexenoyl-[acp]0 [oryzae_c] + 0.01 oryzae_rxn05326_oryzae_c0_oryzae_c lower bound [fraction_reaction] -> NAD0 [oryzae_c] + Hexanoyl-ACP0 [oryzae_c]. Hexanoyl-[acyl-carrier protein]:malonyl-CoA C-acyltransferase(decarboxylating, oxoacyl- and enoyl-reducing) (EC 2.3.1.86), encoded by oryzae_NC_016616_1_1687961_1689478 or oryzae_NC_016616_1_2188795_2187230 or oryzae_NC_016616_1_2339982_2339209 or oryzae_NC_016616_1_2983166_2981532 or oryzae_NC_016616_1_323658_322048 or oryzae_NC_016616_1_3243059_3243808 or oryzae_NC_016616_1_3448356_3446692 or oryzae_NC_016616_1_638917_637235. KEGG R04955; MetaNetX MNXR109246.
- H+0 [oryzae_c] + Hexanoyl-ACP0 [oryzae_c] + Malonyl-acylarrierprotein-0 [oryzae_c] + 0.01 oryzae_rxn05350_oryzae_c0_oryzae_c upper bound [fraction_reaction] -> CO20 [oryzae_c] + 3-oxooctanoyl-acp0 [oryzae_c] + ACP0 [oryzae_c]. hexanoyl-[acyl-carrier protein]:malonyl-[acyl-carrier-protein] C-acyltransferase (decarboxylating) (EC 2.3.1.86), encoded by oryzae_NC_016616_1_1687961_1689478 or oryzae_NC_016616_1_2188795_2187230 or oryzae_NC_016616_1_2605462_2606418 or oryzae_NC_016616_1_2608588_2609817 or oryzae_NC_016616_1_2983166_2981532 or oryzae_NC_016616_1_323658_322048 or oryzae_NC_016616_1_3448356_3446692 or oryzae_NC_016616_1_638917_637235. KEGG R04957; MetaNetX MNXR109248.
- NADP0 [oryzae_c] + (R)-3-Hydroxyoctanoyl-[acylarrier protein]0 [oryzae_c] + 0.01 oryzae__3OAR80_oryzae_c upper bound [fraction_reaction] <-> H+0 [oryzae_c] + NADPH0 [oryzae_c] + 3-oxooctanoyl-acp0 [oryzae_c] + 0.01 oryzae__3OAR80_oryzae_c lower bound [fraction_reaction]. (3R)-3-Hydroxyoctanoyl-[acyl-carrier-protein]:NADP+ oxidoreductase (EC 2.3.1.86), encoded by oryzae_NC_016616_1_1687961_1689478 or oryzae_NC_016616_1_2188795_2187230 or oryzae_NC_016616_1_2607386_2608138 or oryzae_NC_016616_1_2690080_2690805 or oryzae_NC_016616_1_2983166_2981532 or oryzae_NC_016616_1_323658_322048 or oryzae_NC_016616_1_3448356_3446692 or oryzae_NC_016616_1_638917_637235. KEGG R04536; MetaNetX MNXR94953.
- H+0 [oryzae_c] + NADH0 [oryzae_c] + (2E)-Decenoyl-[acp]0 [oryzae_c] + 0.01 oryzae_rxn05327_oryzae_c0_oryzae_c lower bound [fraction_reaction] -> NAD0 [oryzae_c] + Decanoyl-ACP0 [oryzae_c]. Decanoyl-[acyl-carrier protein]:malonyl-CoA C-acyltransferase(decarboxylating, oxoacyl- and enoyl-reducing) (EC 2.3.1.86), encoded by oryzae_NC_016616_1_1687961_1689478 or oryzae_NC_016616_1_2188795_2187230 or oryzae_NC_016616_1_2339982_2339209 or oryzae_NC_016616_1_2983166_2981532 or oryzae_NC_016616_1_323658_322048 or oryzae_NC_016616_1_3243059_3243808 or oryzae_NC_016616_1_3448356_3446692 or oryzae_NC_016616_1_638917_637235. KEGG R04961; MetaNetX MNXR109252.
- H+0 [oryzae_c] + Decanoyl-ACP0 [oryzae_c] + Malonyl-acylarrierprotein-0 [oryzae_c] + 0.01 oryzae_rxn05348_oryzae_c0_oryzae_c upper bound [fraction_reaction] -> CO20 [oryzae_c] + 3-oxododecanoyl-acp0 [oryzae_c] + ACP0 [oryzae_c]. Decanoyl-[acyl-carrier protein]:malonyl-[acyl-carrier-protein] C-acyltransferase (decarboxylating) (EC 2.3.1.86), encoded by oryzae_NC_016616_1_1687961_1689478 or oryzae_NC_016616_1_2188795_2187230 or oryzae_NC_016616_1_2605462_2606418 or oryzae_NC_016616_1_2608588_2609817 or oryzae_NC_016616_1_2983166_2981532 or oryzae_NC_016616_1_323658_322048 or oryzae_NC_016616_1_3448356_3446692 or oryzae_NC_016616_1_638917_637235. KEGG R04963; MetaNetX MNXR109254.
- NADP0 [oryzae_c] + D-3-Hydroxydodecanoyl-[acp]0 [oryzae_c] + 0.01 oryzae__3OAR120_oryzae_c upper bound [fraction_reaction] <-> H+0 [oryzae_c] + NADPH0 [oryzae_c] + 3-oxododecanoyl-acp0 [oryzae_c] + 0.01 oryzae__3OAR120_oryzae_c lower bound [fraction_reaction]. (3R)-3-Hydroxydodecanoyl-[acyl-carrier-protein]:NADP+ oxidoreductase (EC 2.3.1.86), encoded by oryzae_NC_016616_1_1687961_1689478 or oryzae_NC_016616_1_2188795_2187230 or oryzae_NC_016616_1_2607386_2608138 or oryzae_NC_016616_1_2690080_2690805 or oryzae_NC_016616_1_2983166_2981532 or oryzae_NC_016616_1_323658_322048 or oryzae_NC_016616_1_3448356_3446692 or oryzae_NC_016616_1_638917_637235. KEGG R04964; MetaNetX MNXR94942.
- NADP0 [oryzae_c] + (R)-3-Hydroxybutanoyl-[acylarrier protein]0 [oryzae_c] + 0.01 oryzae__3OAR40_1_oryzae_c upper bound [fraction_reaction] <-> H+0 [oryzae_c] + NADPH0 [oryzae_c] + Acetoacetyl-ACP0 [oryzae_c] + 0.01 oryzae__3OAR40_1_oryzae_c lower bound [fraction_reaction]. (3R)-3-Hydroxybutanoyl-[acyl-carrier protein]:NADP+ oxidoreductase (EC 2.3.1.86), encoded by oryzae_NC_016616_1_1687961_1689478 or oryzae_NC_016616_1_2188795_2187230 or oryzae_NC_016616_1_2607386_2608138 or oryzae_NC_016616_1_2690080_2690805 or oryzae_NC_016616_1_2983166_2981532 or oryzae_NC_016616_1_323658_322048 or oryzae_NC_016616_1_3448356_3446692 or oryzae_NC_016616_1_638917_637235. KEGG R04533; MetaNetX MNXR94951.
- H+0 [oryzae_c] + Malonyl-acylarrierprotein-0 [oryzae_c] + Acetyl-ACP0 [oryzae_c] + 0.01 oryzae_KAS14_oryzae_c upper bound [fraction_reaction] -> CO20 [oryzae_c] + Acetoacetyl-ACP0 [oryzae_c] + ACP0 [oryzae_c]. Acyl-[acyl-carrier-protein]:malonyl-[acyl-carrier-protein] C-acyltransferase (decarboxylating) (EC 2.3.1.86), encoded by oryzae_NC_016616_1_1687961_1689478 or oryzae_NC_016616_1_2188795_2187230 or oryzae_NC_016616_1_2605462_2606418 or oryzae_NC_016616_1_2608588_2609817 or oryzae_NC_016616_1_2983166_2981532 or oryzae_NC_016616_1_323658_322048 or oryzae_NC_016616_1_3448356_3446692 or oryzae_NC_016616_1_638917_637235. KEGG R04355; MetaNetX MNXR100912.
- H+0 [oryzae_c] + NADH0 [oryzae_c] + (2E)-Octadecenoyl-[acp]0 [oryzae_c] + 0.01 oryzae_rxn07579_oryzae_c0_oryzae_c upper bound [fraction_reaction] -> NAD0 [oryzae_c] + Stearoyl-[acylarrier protein]0 [oryzae_c]. R07765 (EC 1.3.1.9), encoded by oryzae_NC_016616_1_2339982_2339209 or oryzae_NC_016616_1_3243059_3243808. KEGG R07765; MetaNetX MNXR111353.
- H2O0 [oryzae_c] + Stearoyl-[acylarrier protein]0 [oryzae_c] + 0.01 oryzae_rxn34724_oryzae_c0_oryzae_c upper bound [fraction_reaction] -> H+0 [oryzae_c] + ACP0 [oryzae_c] + ocdca0 [oryzae_c]. RXN-9548.d (EC 3.1.2.14), no gene assigned.
- H+0 [oryzae_c] + NADPH0 [oryzae_c] + 3-oxois-dodec-5-enoyl-[acylarrier protein]0 [oryzae_c] + 0.01 oryzae_rxn07987_oryzae_c0_oryzae_c upper bound [fraction_reaction] <-> NADP0 [oryzae_c] + (R)-3-hydroxyis-dodec-5-enoyl-[acylarrier protein]0 [oryzae_c] + 0.01 oryzae_rxn07987_oryzae_c0_oryzae_c lower bound [fraction_reaction]. 3-oxoacyl-[acyl-carrier-protein] reductase (n-C12:1) (EC 1.1.1.100), encoded by oryzae_NC_016616_1_2607386_2608138 or oryzae_NC_016616_1_2690080_2690805.
- (R)-3-hydroxyis-dodec-5-enoyl-[acylarrier protein]0 [oryzae_c] + 0.01 oryzae_rxn07976_oryzae_c0_oryzae_c upper bound [fraction_reaction] -> H2O0 [oryzae_c] + trans-3is-5-dodecenoyl-[acylarrier protein]0 [oryzae_c]. 3-hydroxyacyl-[acyl-carrier-protein] dehydratase (n-C12:1) (EC 4.2.1.59, 4.2.1.58, 4.2.1.60, 4.2.1.61), encoded by oryzae_NC_016616_1_2835412_2834942.
- R-3-hydroxypalmitoyl-acylarrierprotein-0 [oryzae_c] + 0.01 oryzae_rxn06698_oryzae_c0_oryzae_c upper bound [fraction_reaction] <-> H2O0 [oryzae_c] + 2-Hexadecenoyl-[acylarrier protein]0 [oryzae_c] + 0.01 oryzae_rxn06698_oryzae_c0_oryzae_c lower bound [fraction_reaction]. (3R)-3-Hydroxypalmitoyl-[acyl-carrier protein] hydro-lyase (EC 4.2.1.59, 4.2.1.58, 4.2.1.60, 4.2.1.61), encoded by oryzae_NC_016616_1_2835412_2834942.
- (R)-3-Hydroxyacyl-[acylarrier protein]0 [oryzae_c] + 0.01 oryzae_rxn07981_oryzae_c0_oryzae_c upper bound [fraction_reaction] <-> H2O0 [oryzae_c] + But-2-enoyl-[acylarrier protein]0 [oryzae_c] + 0.01 oryzae_rxn07981_oryzae_c0_oryzae_c lower bound [fraction_reaction]. 3-hydroxyacyl-[acyl-carrier-protein] dehydratase (n-C4:0) (EC 4.2.1.59, 4.2.1.58, 4.2.1.60, 4.2.1.61), encoded by oryzae_NC_016616_1_2835412_2834942.
- H2O0 [oryzae_c] + Decanoyl-ACP0 [oryzae_c] + 0.01 oryzae_FA100ACPHi_oryzae_c upper bound [fraction_reaction] -> H+0 [oryzae_c] + ACP0 [oryzae_c] + Decanoate0 [oryzae_c]. R08158 (EC 3.1.2.14), no gene assigned. KEGG R08158; MetaNetX MNXR111735.
- ATP0 [oryzae_c] + CoA0 [oryzae_c] + Decanoate0 [oryzae_c] + 0.01 oryzae_rxn09453_oryzae_c0_oryzae_c upper bound [fraction_reaction] -> PPi0 [oryzae_c] + H+0 [oryzae_c] + AMP0 [oryzae_c] + Decanoyl-CoA0 [oryzae_c]. RXN-13614.c (EC 6.2.1.3), encoded by oryzae_NC_016616_1_2983166_2981532 or oryzae_NC_016616_1_323658_322048 or oryzae_NC_016616_1_3448356_3446677 or oryzae_NC_016616_1_638917_637235. MetaNetX MNXR118203.
- H+0 [oryzae_c] + NADPH0 [oryzae_c] + 3-oxois-myristol-7-eoyl-[acylarrier protein]0 [oryzae_c] + 0.01 oryzae_rxn07989_oryzae_c0_oryzae_c upper bound [fraction_reaction] <-> NADP0 [oryzae_c] + (R)-3-hydroxyis-myristol-7-eoyl-[acylarrier protein]0 [oryzae_c] + 0.01 oryzae_rxn07989_oryzae_c0_oryzae_c lower bound [fraction_reaction]. 3-oxoacyl-[acyl-carrier-protein] reductase (n-C14:1) (EC 1.1.1.100), encoded by oryzae_NC_016616_1_2607386_2608138 or oryzae_NC_016616_1_2690080_2690805.
- (R)-3-hydroxyis-myristol-7-eoyl-[acylarrier protein]0 [oryzae_c] + 0.01 oryzae_rxn07977_oryzae_c0_oryzae_c upper bound [fraction_reaction] -> H2O0 [oryzae_c] + trans-3is-7-myristoleoyl-[acylarrier protein]0 [oryzae_c]. 3-hydroxyacyl-[acyl-carrier-protein] dehydratase (n-C14:1) (EC 4.2.1.59, 4.2.1.58, 4.2.1.60, 4.2.1.61), encoded by oryzae_NC_016616_1_2835412_2834942.
- H2O0 [oryzae_c] + Myristoyl-ACP0 [oryzae_c] + 0.01 oryzae_rxn08434_oryzae_c0_oryzae_c upper bound [fraction_reaction] -> H+0 [oryzae_c] + ACP0 [oryzae_c] + Myristic acid0 [oryzae_c]. R08159 (EC 3.1.2.14), no gene assigned. KEGG R08159; MetaNetX MNXR111736.
- ATP0 [oryzae_c] + CoA0 [oryzae_c] + Myristic acid0 [oryzae_c] + 0.01 oryzae_rxn05736_oryzae_c0_oryzae_c upper bound [fraction_reaction] -> PPi0 [oryzae_c] + H+0 [oryzae_c] + AMP0 [oryzae_c] + Myristoyl-CoA0 [oryzae_c]. acyl-coenzyme A ligase (EC 6.2.1.3), encoded by oryzae_NC_016616_1_2983166_2981532 or oryzae_NC_016616_1_323658_322048 or oryzae_NC_016616_1_3448356_3446677 or oryzae_NC_016616_1_638917_637235.
- H+0 [oryzae_c] + NADPH0 [oryzae_c] + 3-oxois-palm-9-eoyl-[acylarrier protein]0 [oryzae_c] + 0.01 oryzae_rxn07991_oryzae_c0_oryzae_c upper bound [fraction_reaction] <-> NADP0 [oryzae_c] + (R)-3-hydroxyis-palm-9-eoyl-[acylarrier protein]0 [oryzae_c] + 0.01 oryzae_rxn07991_oryzae_c0_oryzae_c lower bound [fraction_reaction]. 3-oxoacyl-[acyl-carrier-protein] reductase (n-C16:1) (EC 1.1.1.100), encoded by oryzae_NC_016616_1_2607386_2608138 or oryzae_NC_016616_1_2690080_2690805.
- (R)-3-hydroxyis-palm-9-eoyl-[acylarrier protein]0 [oryzae_c] + 0.01 oryzae_rxn07978_oryzae_c0_oryzae_c upper bound [fraction_reaction] -> H2O0 [oryzae_c] + trans-3is-9-palmitoleoyl-[acylarrier protein]0 [oryzae_c]. 3-hydroxyacyl-[acyl-carrier-protein] dehydratase (n-C16:1) (EC 4.2.1.59, 4.2.1.58, 4.2.1.60, 4.2.1.61), encoded by oryzae_NC_016616_1_2835412_2834942.
- H2O0 [oryzae_c] + Octanoyl-ACP0 [oryzae_c] + 0.01 oryzae_rxn08438_oryzae_c0_oryzae_c upper bound [fraction_reaction] -> H+0 [oryzae_c] + ACP0 [oryzae_c] + octanoate0 [oryzae_c]. R08157 (EC 3.1.2.14), no gene assigned. KEGG R08157; MetaNetX MNXR111734.
- H+0 [oryzae_c] + NADPH0 [oryzae_c] + 3-Oxooctadecanoyl-[acylarrier protein]0 [oryzae_c] + 0.01 oryzae_rxn07992_oryzae_c0_oryzae_c upper bound [fraction_reaction] <-> NADP0 [oryzae_c] + R-3-Hydroxyoctadecanoyl-acylarrierprotein-0 [oryzae_c] + 0.01 oryzae_rxn07992_oryzae_c0_oryzae_c lower bound [fraction_reaction]. 3-oxoacyl-[acyl-carrier-protein] reductase (n-C18:0) (EC 1.1.1.100), encoded by oryzae_NC_016616_1_2607386_2608138 or oryzae_NC_016616_1_2690080_2690805.
- H+0 [oryzae_c] + NADPH0 [oryzae_c] + 3-oxois-vacc-11-enoyl-[acylarrier protein]0 [oryzae_c] + 0.01 oryzae_rxn07993_oryzae_c0_oryzae_c upper bound [fraction_reaction] <-> NADP0 [oryzae_c] + (R)-3-hydroxyis-vacc-11-enoyl-[acylarrier protein]0 [oryzae_c] + 0.01 oryzae_rxn07993_oryzae_c0_oryzae_c lower bound [fraction_reaction]. 3-oxoacyl-[acyl-carrier-protein] reductase (n-C18:1) (EC 1.1.1.100), encoded by oryzae_NC_016616_1_2607386_2608138 or oryzae_NC_016616_1_2690080_2690805.
- (R)-3-hydroxyis-vacc-11-enoyl-[acylarrier protein]0 [oryzae_c] + 0.01 oryzae_rxn07980_oryzae_c0_oryzae_c upper bound [fraction_reaction] -> H2O0 [oryzae_c] + trans-3is-11-vacceoyl-[acylarrier protein]0 [oryzae_c]. 3-hydroxyacyl-[acyl-carrier-protein] dehydratase (n-C18:1) (EC 4.2.1.59, 4.2.1.58, 4.2.1.60, 4.2.1.61), encoded by oryzae_NC_016616_1_2835412_2834942.
- H2O0 [oryzae_c] + Octadecanoyl-ACP0 [oryzae_c] + 0.01 oryzae_rxn09456_oryzae_c0_oryzae_c upper bound [fraction_reaction] -> H+0 [oryzae_c] + ACP0 [oryzae_c] + ocdca0 [oryzae_c]. R08163 (EC 3.1.2.14), no gene assigned.
- H+0 [oryzae_c] + Malonyl-acylarrierprotein-0 [oryzae_c] + cis-dec-3-enoyl-[acylarrier protein]0 [oryzae_c] + 0.01 oryzae_rxn07997_oryzae_c0_oryzae_c upper bound [fraction_reaction] -> CO20 [oryzae_c] + ACP0 [oryzae_c] + 3-oxois-dodec-5-enoyl-[acylarrier protein]0 [oryzae_c]. 3-oxoacyl-[acyl-carrier-protein] synthase (n-C12:1) (EC 2.3.1.179, 2.3.1.41), encoded by oryzae_NC_016616_1_2608588_2609817.
- H+0 [oryzae_c] + Malonyl-acylarrierprotein-0 [oryzae_c] + cis-dodec-5-enoyl-[acylarrier protein]0 [oryzae_c] + 0.01 oryzae_rxn07998_oryzae_c0_oryzae_c upper bound [fraction_reaction] -> CO20 [oryzae_c] + ACP0 [oryzae_c] + 3-oxois-myristol-7-eoyl-[acylarrier protein]0 [oryzae_c]. 3-oxoacyl-[acyl-carrier-protein] synthase (n-C14:1) (EC 2.3.1.179, 2.3.1.41), encoded by oryzae_NC_016616_1_2608588_2609817.
- H+0 [oryzae_c] + Malonyl-acylarrierprotein-0 [oryzae_c] + Tetradecenoyl-ACP0 [oryzae_c] + 0.01 oryzae_rxn08000_oryzae_c0_oryzae_c upper bound [fraction_reaction] -> CO20 [oryzae_c] + ACP0 [oryzae_c] + 3-oxois-palm-9-eoyl-[acylarrier protein]0 [oryzae_c]. 3-oxoacyl-[acyl-carrier-protein] synthase (n-C16:1) (EC 2.3.1.179, 2.3.1.41), encoded by oryzae_NC_016616_1_2608588_2609817.
- H+0 [oryzae_c] + Malonyl-acylarrierprotein-0 [oryzae_c] + Palmitoyl-ACP0 [oryzae_c] + 0.01 oryzae_rxn08001_oryzae_c0_oryzae_c upper bound [fraction_reaction] -> CO20 [oryzae_c] + ACP0 [oryzae_c] + 3-Oxooctadecanoyl-[acylarrier protein]0 [oryzae_c]. 3-oxoacyl-[acyl-carrier-protein] synthase (n-C18:0) (EC 2.3.1.179, 2.3.1.41), encoded by oryzae_NC_016616_1_2608588_2609817.
- H+0 [oryzae_c] + Malonyl-acylarrierprotein-0 [oryzae_c] + Hexadecenoyl-ACP0 [oryzae_c] + 0.01 oryzae_rxn08002_oryzae_c0_oryzae_c upper bound [fraction_reaction] -> CO20 [oryzae_c] + ACP0 [oryzae_c] + 3-oxois-vacc-11-enoyl-[acylarrier protein]0 [oryzae_c]. 3-oxoacyl-[acyl-carrier-protein] synthase (n-C18:1) (EC 2.3.1.179, 2.3.1.41), encoded by oryzae_NC_016616_1_2608588_2609817.
- H+0 [oryzae_c] + NADH0 [oryzae_c] + trans-3is-5-dodecenoyl-[acylarrier protein]0 [oryzae_c] + 0.01 oryzae_rxn08386_oryzae_c0_oryzae_c upper bound [fraction_reaction] <-> NAD0 [oryzae_c] + cis-dodec-5-enoyl-[acylarrier protein]0 [oryzae_c] + 0.01 oryzae_rxn08386_oryzae_c0_oryzae_c lower bound [fraction_reaction]. enoyl-[acyl-carrier-protein] reductase (NADH) (n-C12:1) (EC 1.3.1.9), encoded by oryzae_NC_016616_1_2339982_2339209 or oryzae_NC_016616_1_3243059_3243808.
- H+0 [oryzae_c] + NADH0 [oryzae_c] + trans-3is-7-myristoleoyl-[acylarrier protein]0 [oryzae_c] + 0.01 oryzae_rxn08390_oryzae_c0_oryzae_c upper bound [fraction_reaction] <-> NAD0 [oryzae_c] + Tetradecenoyl-ACP0 [oryzae_c] + 0.01 oryzae_rxn08390_oryzae_c0_oryzae_c lower bound [fraction_reaction]. enoyl-[acyl-carrier-protein] reductase (NADH) (n-C14:1) (EC 1.3.1.9), encoded by oryzae_NC_016616_1_2339982_2339209 or oryzae_NC_016616_1_3243059_3243808.
- H+0 [oryzae_c] + NADH0 [oryzae_c] + trans-3is-9-palmitoleoyl-[acylarrier protein]0 [oryzae_c] + 0.01 oryzae_rxn08394_oryzae_c0_oryzae_c upper bound [fraction_reaction] <-> NAD0 [oryzae_c] + Hexadecenoyl-ACP0 [oryzae_c] + 0.01 oryzae_rxn08394_oryzae_c0_oryzae_c lower bound [fraction_reaction]. enoyl-[acyl-carrier-protein] reductase (NADH) (n-C16:1) (EC 1.3.1.9), encoded by oryzae_NC_016616_1_2339982_2339209 or oryzae_NC_016616_1_3243059_3243808.
- H+0 [oryzae_c] + NADH0 [oryzae_c] + trans-3is-11-vacceoyl-[acylarrier protein]0 [oryzae_c] + 0.01 oryzae_rxn08398_oryzae_c0_oryzae_c upper bound [fraction_reaction] <-> NAD0 [oryzae_c] + Octadecenoyl-ACP0 [oryzae_c] + 0.01 oryzae_rxn08398_oryzae_c0_oryzae_c lower bound [fraction_reaction]. enoyl-[acyl-carrier-protein] reductase (NADH) (n-C18:1) (EC 1.3.1.9), encoded by oryzae_NC_016616_1_2339982_2339209 or oryzae_NC_016616_1_3243059_3243808.
- H+0 [oryzae_c] + NADH0 [oryzae_c] + (2E)-Hexadecenoyl-[acp]0 [oryzae_c] + 0.01 oryzae_rxn08392_oryzae_c0_oryzae_c upper bound [fraction_reaction] -> NAD0 [oryzae_c] + Palmitoyl-ACP0 [oryzae_c]. trans hexadecenoyl-[acp] reductase (EC 1.3.1.9), encoded by oryzae_NC_016616_1_2339982_2339209 or oryzae_NC_016616_1_3243059_3243808.
- H+0 [oryzae_c] + Malonyl-acylarrierprotein-0 [oryzae_c] + 0.01 oryzae_rxn27984_oryzae_c0_oryzae_c upper bound [fraction_reaction] -> CO20 [oryzae_c] + Acetyl-ACP0 [oryzae_c]. MALONYL-ACPDECARBOX-RXN.d (EC 2.3.1.179, 2.3.1.41), encoded by oryzae_NC_016616_1_2608588_2609817.
- ATP0 [oryzae_c] + CoA0 [oryzae_c] + ocdca0 [oryzae_c] + 0.01 oryzae_FACOAL180_oryzae_c upper bound [fraction_reaction] -> PPi0 [oryzae_c] + H+0 [oryzae_c] + AMP0 [oryzae_c] + strcoa0 [oryzae_c]. acyl-coenzyme A ligase (EC 6.2.1.3), encoded by oryzae_NC_016616_1_2983166_2981532 or oryzae_NC_016616_1_323658_322048 or oryzae_NC_016616_1_3448356_3446677 or oryzae_NC_016616_1_638917_637235. MetaNetX MNXR99164.
- ATP0 [oryzae_c] + CoA0 [oryzae_c] + octanoate0 [oryzae_c] + 0.01 oryzae_FACOAL80_oryzae_c upper bound [fraction_reaction] -> PPi0 [oryzae_c] + H+0 [oryzae_c] + AMP0 [oryzae_c] + Octanoyl-CoA0 [oryzae_c]. octanoyl-CoA ligase (EC 6.2.1.3), encoded by oryzae_NC_016616_1_2983166_2981532 or oryzae_NC_016616_1_323658_322048 or oryzae_NC_016616_1_3448356_3446677 or oryzae_NC_016616_1_638917_637235. MetaNetX MNXR99205.
- ATP0 [oryzae_c] + CoA0 [oryzae_c] + Palmitate0 [oryzae_c] + 0.01 oryzae_FACOAL160_oryzae_c upper bound [fraction_reaction] -> PPi0 [oryzae_c] + H+0 [oryzae_c] + AMP0 [oryzae_c] + Palmitoyl-CoA0 [oryzae_c]. Palmitate:CoA ligase (AMP-forming) (EC 6.2.1.3), encoded by oryzae_NC_016616_1_2983166_2981532 or oryzae_NC_016616_1_323658_322048 or oryzae_NC_016616_1_3448356_3446677 or oryzae_NC_016616_1_638917_637235. KEGG R01280; MetaNetX MNXR99153.
- ATP0 [oryzae_c] + CoA0 [oryzae_c] + fa120 [oryzae_c] + 0.01 oryzae_rxn05251_oryzae_c0_oryzae_c upper bound [fraction_reaction] -> PPi0 [oryzae_c] + AMP0 [oryzae_c] + fa12coa0 [oryzae_c]. FACOAL170(anteiso) (EC 6.2.1.3), encoded by oryzae_NC_016616_1_2983166_2981532 or oryzae_NC_016616_1_323658_322048 or oryzae_NC_016616_1_3448356_3446677 or oryzae_NC_016616_1_638917_637235.
- ATP0 [oryzae_c] + CoA0 [oryzae_c] + fa110 [oryzae_c] + 0.01 oryzae_rxn05252_oryzae_c0_oryzae_c upper bound [fraction_reaction] -> PPi0 [oryzae_c] + AMP0 [oryzae_c] + fa11coa0 [oryzae_c]. FACOAL170(ISO) (EC 6.2.1.3), encoded by oryzae_NC_016616_1_2983166_2981532 or oryzae_NC_016616_1_323658_322048 or oryzae_NC_016616_1_3448356_3446677 or oryzae_NC_016616_1_638917_637235.
- (R)-3-Hydroxybutanoyl-[acylarrier protein]0 [oryzae_c] + 0.01 oryzae__3HAD40_1_oryzae_c upper bound [fraction_reaction] -> H2O0 [oryzae_c] + But-2-enoyl-[acylarrier protein]0 [oryzae_c]. (3R)-3-Hydroxybutanoyl-[acyl-carrier-protein] hydro-lyase (EC 4.2.1.59, 4.2.1.58, 4.2.1.60, 4.2.1.61), encoded by oryzae_NC_016616_1_2835412_2834942. KEGG R04428; MetaNetX MNXR94886.
- (R)-3-Hydroxyoctanoyl-[acylarrier protein]0 [oryzae_c] + 0.01 oryzae__3HAD80_oryzae_c upper bound [fraction_reaction] -> H2O0 [oryzae_c] + (2E)-Octenoyl-[acp]0 [oryzae_c]. (3R)-3-Hydroxybutanoyl-[acyl-carrier-protein] hydro-lyase (EC 2.3.1.86), encoded by oryzae_NC_016616_1_1687961_1689478 or oryzae_NC_016616_1_2188795_2187230 or oryzae_NC_016616_1_2835412_2834942 or oryzae_NC_016616_1_2983166_2981532 or oryzae_NC_016616_1_323658_322048 or oryzae_NC_016616_1_3448356_3446692 or oryzae_NC_016616_1_638917_637235. KEGG R04537; MetaNetX MNXR94888.
- ATP0 [oryzae_c] + CoA0 [oryzae_c] + H+0 [oryzae_e] + Decanoate0 [oryzae_e] + 0.01 oryzae_rxn08448_c0 upper bound [fraction_reaction] -> PPi0 [oryzae_c] + 2 H+0 [oryzae_c] + AMP0 [oryzae_c] + Decanoyl-CoA0 [oryzae_c]. fatty-acid-CoA ligase (decanoate transport via vectoral Co-A coupling) (EC 6.2.1.3), encoded by oryzae_NC_016616_1_2983166_2981532 or oryzae_NC_016616_1_323658_322048 or oryzae_NC_016616_1_3448356_3446677 or oryzae_NC_016616_1_638917_637235.
- ATP0 [oryzae_c] + CoA0 [oryzae_c] + H+0 [oryzae_e] + ddca0 [oryzae_e] + 0.01 oryzae_rxn08449_c0 upper bound [fraction_reaction] -> PPi0 [oryzae_c] + 2 H+0 [oryzae_c] + AMP0 [oryzae_c] + Lauroyl-CoA0 [oryzae_c]. fatty-acid-CoA ligase (dodecanoate transport via vectoral Co-A coupling) (EC 6.2.1.3), encoded by oryzae_NC_016616_1_2983166_2981532 or oryzae_NC_016616_1_323658_322048 or oryzae_NC_016616_1_3448356_3446677 or oryzae_NC_016616_1_638917_637235.
- ATP0 [oryzae_c] + CoA0 [oryzae_c] + H+0 [oryzae_e] + Myristic acid0 [oryzae_e] + 0.01 oryzae_rxn08450_c0 upper bound [fraction_reaction] -> PPi0 [oryzae_c] + 2 H+0 [oryzae_c] + AMP0 [oryzae_c] + Myristoyl-CoA0 [oryzae_c]. fatty-acid-CoA ligase (tetradecanoate transport via vectoral Co-A coupling) (EC 6.2.1.3), encoded by oryzae_NC_016616_1_2983166_2981532 or oryzae_NC_016616_1_323658_322048 or oryzae_NC_016616_1_3448356_3446677 or oryzae_NC_016616_1_638917_637235.
- ATP0 [oryzae_c] + CoA0 [oryzae_c] + H+0 [oryzae_e] + tetradecenoate0 [oryzae_e] + 0.01 oryzae_rxn08451_c0 upper bound [fraction_reaction] -> PPi0 [oryzae_c] + H+0 [oryzae_c] + AMP0 [oryzae_c] + Tetradecenoyl-CoA0 [oryzae_c]. fatty-acid-CoA ligase (tetradecenoate transport via vectoral Co-A coupling) (EC 6.2.1.3), encoded by oryzae_NC_016616_1_2983166_2981532 or oryzae_NC_016616_1_323658_322048 or oryzae_NC_016616_1_3448356_3446677 or oryzae_NC_016616_1_638917_637235.
- ATP0 [oryzae_c] + CoA0 [oryzae_c] + H+0 [oryzae_e] + Palmitate0 [oryzae_e] + 0.01 oryzae_rxn08452_c0 upper bound [fraction_reaction] -> PPi0 [oryzae_c] + 2 H+0 [oryzae_c] + AMP0 [oryzae_c] + Palmitoyl-CoA0 [oryzae_c]. fatty-acid-CoA ligase (hexadecanoate transport via vectoral Co-A coupling) (EC 6.2.1.3), encoded by oryzae_NC_016616_1_2983166_2981532 or oryzae_NC_016616_1_323658_322048 or oryzae_NC_016616_1_3448356_3446677 or oryzae_NC_016616_1_638917_637235.
- ATP0 [oryzae_c] + CoA0 [oryzae_c] + H+0 [oryzae_e] + hexadecenoate0 [oryzae_e] + 0.01 oryzae_rxn08453_c0 upper bound [fraction_reaction] -> PPi0 [oryzae_c] + H+0 [oryzae_c] + AMP0 [oryzae_c] + Hexadecenoyl-CoA0 [oryzae_c]. fatty-acid-CoA ligase (hexadecenoate transport via vectoral Co-A coupling) (EC 6.2.1.3), encoded by oryzae_NC_016616_1_2983166_2981532 or oryzae_NC_016616_1_323658_322048 or oryzae_NC_016616_1_3448356_3446677 or oryzae_NC_016616_1_638917_637235.
- ATP0 [oryzae_c] + CoA0 [oryzae_c] + H+0 [oryzae_e] + ocdca0 [oryzae_e] + 0.01 oryzae_rxn08454_c0 upper bound [fraction_reaction] -> PPi0 [oryzae_c] + 2 H+0 [oryzae_c] + AMP0 [oryzae_c] + strcoa0 [oryzae_c]. fatty-acid-CoA ligase (octadecanoate transport via vectoral Co-A coupling) (EC 6.2.1.3), encoded by oryzae_NC_016616_1_2983166_2981532 or oryzae_NC_016616_1_323658_322048 or oryzae_NC_016616_1_3448356_3446677 or oryzae_NC_016616_1_638917_637235.
- ATP0 [oryzae_c] + CoA0 [oryzae_c] + H+0 [oryzae_e] + octadecenoate0 [oryzae_e] + 0.01 oryzae_rxn08455_c0 upper bound [fraction_reaction] -> PPi0 [oryzae_c] + H+0 [oryzae_c] + AMP0 [oryzae_c] + Octadecenoyl-CoA0 [oryzae_c]. fatty-acid-CoA ligase (octadecenoate transport via vectoral Co-A coupling) (EC 6.2.1.3), encoded by oryzae_NC_016616_1_2983166_2981532 or oryzae_NC_016616_1_323658_322048 or oryzae_NC_016616_1_3448356_3446677 or oryzae_NC_016616_1_638917_637235.
- ATP0 [oryzae_c] + CoA0 [oryzae_c] + H+0 [oryzae_e] + Hexanoate0 [oryzae_e] + 0.01 oryzae_rxn08456_c0 upper bound [fraction_reaction] -> PPi0 [oryzae_c] + 2 H+0 [oryzae_c] + AMP0 [oryzae_c] + Hexanoyl-CoA0 [oryzae_c]. fatty-acid-CoA ligase (hexanoate transport via vectoral Co-A coupling) (EC 6.2.1.3), encoded by oryzae_NC_016616_1_2983166_2981532 or oryzae_NC_016616_1_323658_322048 or oryzae_NC_016616_1_3448356_3446677 or oryzae_NC_016616_1_638917_637235.
- ATP0 [oryzae_c] + CoA0 [oryzae_c] + H+0 [oryzae_e] + octanoate0 [oryzae_e] + 0.01 oryzae_rxn08457_c0 upper bound [fraction_reaction] -> PPi0 [oryzae_c] + 2 H+0 [oryzae_c] + AMP0 [oryzae_c] + Octanoyl-CoA0 [oryzae_c]. fatty-acid-CoA ligase (octanoate transport via vectoral Co-A coupling) (EC 6.2.1.3), encoded by oryzae_NC_016616_1_2983166_2981532 or oryzae_NC_016616_1_323658_322048 or oryzae_NC_016616_1_3448356_3446677 or oryzae_NC_016616_1_638917_637235.